One subsystem of AGORA2 Bacillus cereus VD146, a genome-scale metabolic model of Bacillus cereus VD146, version 2.01: 3 reactions and 3 genes.

1. 2-Isopentenyl-diphosphate:ATP delta2-isopentenyltransferase
   ATP + Dimethylallyl diphosphate + H+ ⇌ Isopentenyladenosine-5-triphosphate + Diphosphate  (cytosol)
   Genes: IK1_RS00240 or WP_002167275.1

2. 2-Isopentenyl-diphosphate:ADP delta2-isopentenyltransferase
   ADP + Dimethylallyl diphosphate + H+ ⇌ Isopnetenyladenosine-5-diphosphate + Diphosphate  (cytosol)
   Genes: IK1_RS00240 or WP_002167275.1

3. Thiazole tautomerase (TenI)
   2-[(2R,5Z)-2-Carboxy-4-methylthiazol-5(2H)-ylidene]ethyl phosphate ⇌ 4-Methyl-5-[2-(phosphonooxy)ethyl]-1,3-thiazole-2-carboxylate  (cytosol)
   Genes: 1053236.3.1385_3.peg

Subsystem: Zeatin biosynthesis